Transport in an organism or community that the file does not name (part 78 of 111)
Subsystem of modelKMX_Inulinase (edkerk/pcSecYeastSpecies), a genome-scale metabolic model of an organism or community that the file does not name. It holds 21474 reactions and 269 genes.
The model file names no subsystems; reactions are grouped by the subsystem or pathway that their identifiers have in BiGG, VMH, KEGG or MetaCyc, so a group may be only a fragment of its pathway.

14088. KLMA_80415_M9_Survaliancecplx formation of misfoled protein_Yos9p_Hrd1p_Hrd3p (KLMA_80415_ERADL_sec_Sbh1p_Sss1p_Ssh1p_Cdc48p_Ubx2p_Ufd1p_Npl4p_complex)
   8 Ubiquitin for Transfer [cytoplasm] + KLMA_80415_M9_misf_G5 [endoplasmic reticulum] -> 8 Ubiquitin [cytoplasm] + KLMA 80415 M9 misf G6 [cytoplasm]

14089. KLMA 80415 M9 ERAD sec Dsk2p Rad23p Png1p Uba1p complex (KLMA_80415_ERAD7A_sec_Dsk2p_Rad23p_Png1p_Uba1p_complex)
   KLMA 80415 M9 misf G6 [cytoplasm] -> 16 N-acetyl-alpha-D-glucosamine 1-phosphate [cytoplasm] + 56 D-mannose [endoplasmic reticulum] + KLMA 80415 misfolding [cytoplasm]

14090. KLMA 80415 M8 GNG G4 mature LDSV Arf1p Sec3p Sec5p Sec6p Sec8p Sec10p Sec15p Exo70p Exo84p Sec4p Chc1p Clc1p (KLMA_80415_LDSV_sec_Arf1p_Sec3p_Sec5p_Sec6p_Sec8p_Sec10p_Sec15p_Exo70p_Exo84p_Sec4p_Chc1p_Clc1p_complex)
   H2O [cytoplasm] + GTP [cytoplasm] + KLMA 80415 M8 GNG G4 mature[Golgi] [Golgi] -> H+ [cytoplasm] + phosphate [cytoplasm] + GDP [cytoplasm] + KLMA_80415_folding [cell envelope]

14091. r_1243_9_complex_formation
   KLMA_80415_folding [cell envelope] -> r 1243 9 complex [cytoplasm]

14092. r_1256_10_complex_formation
   KLMA_80415_folding [cell envelope] -> r 1256 10 complex [cytoplasm]

14093. r_1297_9_complex_formation
   KLMA_80415_folding [cell envelope] -> r 1297 9 complex [cytoplasm]

14094. KLMA_80416_Post_translation_PSTA_sec_BIP_NEFS_complex
   13 ATP [cytoplasm] + 13 H2O [cytoplasm] + KLMA 80416 translocate 3 [cytoplasm] -> 13 H+ [cytoplasm] + 13 ADP [cytoplasm] + 13 phosphate [cytoplasm] + KLMA_80416 [endoplasmic reticulum]

14095. KLMA_80416_Survaliancecplx formation of misfoled protein_Yos9p_Hrd1p_Hrd3p (KLMA_80416_ERADL_sec_Sbh1p_Sss1p_Ssh1p_Cdc48p_Ubx2p_Ufd1p_Npl4p_complex)
   8 Ubiquitin for Transfer [cytoplasm] + KLMA_80416_misf_G5 [endoplasmic reticulum] -> 8 Ubiquitin [cytoplasm] + KLMA 80416 misf G6 [cytoplasm]

14096. KLMA 80416 mature LDSV Arf1p Sec3p Sec5p Sec6p Sec8p Sec10p Sec15p Exo70p Exo84p Sec4p Chc1p Clc1p (KLMA_80416_LDSV_sec_Arf1p_Sec3p_Sec5p_Sec6p_Sec8p_Sec10p_Sec15p_Exo70p_Exo84p_Sec4p_Chc1p_Clc1p_complex)
   H2O [cytoplasm] + GTP [cytoplasm] + KLMA 80416 mature[Golgi] [Golgi] -> H+ [cytoplasm] + phosphate [cytoplasm] + GDP [cytoplasm] + KLMA_80416_folding [cell envelope]

14097. r_1354_20_complex_formation
   KLMA_80416_folding [cell envelope] -> r 1354 20 complex [cytoplasm]

14098. r_1356_18_complex_formation
   KLMA_80416_folding [cell envelope] -> r 1356 18 complex [cytoplasm]

14099. r_1357_21_complex_formation
   KLMA_80416_folding [cell envelope] -> r 1357 21 complex [cytoplasm]

14100. r_1361_20_complex_formation
   KLMA_80416_folding [cell envelope] -> r 1361 20 complex [cytoplasm]

14101. r_1363_21_complex_formation
   KLMA_80416_folding [cell envelope] -> r 1363 21 complex [cytoplasm]

14102. r_1364_19_complex_formation
   KLMA_80416_folding [cell envelope] -> r 1364 19 complex [cytoplasm]

14103. r_1365_20_complex_formation
   KLMA_80416_folding [cell envelope] -> r 1365 20 complex [cytoplasm]

14104. r_1367_21_complex_formation
   KLMA_80416_folding [cell envelope] -> r 1367 21 complex [cytoplasm]

14105. r_1368_19_complex_formation
   KLMA_80416_folding [cell envelope] -> r 1368 19 complex [cytoplasm]

14106. r_1369_20_complex_formation
   KLMA_80416_folding [cell envelope] -> r 1369 20 complex [cytoplasm]

14107. r_1371_20_complex_formation
   KLMA_80416_folding [cell envelope] -> r 1371 20 complex [cytoplasm]

14108. r_1373_20_complex_formation
   KLMA_80416_folding [cell envelope] -> r 1373 20 complex [cytoplasm]

14109. r_1375_20_complex_formation
   KLMA_80416_folding [cell envelope] -> r 1375 20 complex [cytoplasm]

14110. r_1376_19_complex_formation
   KLMA_80416_folding [cell envelope] -> r 1376 19 complex [cytoplasm]

14111. r_1377_21_complex_formation
   KLMA_80416_folding [cell envelope] -> r 1377 21 complex [cytoplasm]

14112. r_1378_21_complex_formation
   KLMA_80416_folding [cell envelope] -> r 1378 21 complex [cytoplasm]

14113. r_1379_20_complex_formation
   KLMA_80416_folding [cell envelope] -> r 1379 20 complex [cytoplasm]

14114. r_1451_10_fwd_complex_formation
   KLMA_80416_folding [cell envelope] -> r 1451 10 fwd complex [cytoplasm]

14115. r_1451_10_rvs_complex_formation
   KLMA_80416_folding [cell envelope] -> r 1451 10 rvs complex [cytoplasm]

14116. r_1452_14_fwd_complex_formation
   KLMA_80416_folding [cell envelope] -> r 1452 14 fwd complex [cytoplasm]

14117. r_1452_14_rvs_complex_formation
   KLMA_80416_folding [cell envelope] -> r 1452 14 rvs complex [cytoplasm]

14118. r_1454_5_fwd_complex_formation
   KLMA_80416_folding [cell envelope] -> r 1454 5 fwd complex [cytoplasm]

14119. r_1454_5_rvs_complex_formation
   KLMA_80416_folding [cell envelope] -> r 1454 5 rvs complex [cytoplasm]

14120. r_1456_5_fwd_complex_formation
   KLMA_80416_folding [cell envelope] -> r 1456 5 fwd complex [cytoplasm]

14121. r_1456_5_rvs_complex_formation
   KLMA_80416_folding [cell envelope] -> r 1456 5 rvs complex [cytoplasm]

14122. r_1458_16_fwd_complex_formation
   KLMA_80416_folding [cell envelope] -> r 1458 16 fwd complex [cytoplasm]

14123. r_1458_16_rvs_complex_formation
   KLMA_80416_folding [cell envelope] -> r 1458 16 rvs complex [cytoplasm]

14124. r_1459_17_fwd_complex_formation
   KLMA_80416_folding [cell envelope] -> r 1459 17 fwd complex [cytoplasm]

14125. r_1459_17_rvs_complex_formation
   KLMA_80416_folding [cell envelope] -> r 1459 17 rvs complex [cytoplasm]

14126. r_1462_8_fwd_complex_formation
   KLMA_80416_folding [cell envelope] -> r 1462 8 fwd complex [cytoplasm]

14127. r_1462_8_rvs_complex_formation
   KLMA_80416_folding [cell envelope] -> r 1462 8 rvs complex [cytoplasm]

14128. r_1463_8_fwd_complex_formation
   KLMA_80416_folding [cell envelope] -> r 1463 8 fwd complex [cytoplasm]

14129. r_1463_8_rvs_complex_formation
   KLMA_80416_folding [cell envelope] -> r 1463 8 rvs complex [cytoplasm]

14130. r_1470_8_fwd_complex_formation
   KLMA_80416_folding [cell envelope] -> r 1470 8 fwd complex [cytoplasm]

14131. r_1470_8_rvs_complex_formation
   KLMA_80416_folding [cell envelope] -> r 1470 8 rvs complex [cytoplasm]

14132. r_1471_17_fwd_complex_formation
   KLMA_80416_folding [cell envelope] -> r 1471 17 fwd complex [cytoplasm]

14133. r_1471_17_rvs_complex_formation
   KLMA_80416_folding [cell envelope] -> r 1471 17 rvs complex [cytoplasm]

14134. r_1472_17_fwd_complex_formation
   KLMA_80416_folding [cell envelope] -> r 1472 17 fwd complex [cytoplasm]

14135. r_1472_17_rvs_complex_formation
   KLMA_80416_folding [cell envelope] -> r 1472 17 rvs complex [cytoplasm]

14136. r_1473_16_fwd_complex_formation
   KLMA_80416_folding [cell envelope] -> r 1473 16 fwd complex [cytoplasm]

14137. r_1473_16_rvs_complex_formation
   KLMA_80416_folding [cell envelope] -> r 1473 16 rvs complex [cytoplasm]

14138. r_1474_16_fwd_complex_formation
   KLMA_80416_folding [cell envelope] -> r 1474 16 fwd complex [cytoplasm]

14139. r_1474_16_rvs_complex_formation
   KLMA_80416_folding [cell envelope] -> r 1474 16 rvs complex [cytoplasm]

14140. r_1501_3_fwd_complex_formation
   KLMA_80416_folding [cell envelope] -> r 1501 3 fwd complex [cytoplasm]

14141. r_1501_3_rvs_complex_formation
   KLMA_80416_folding [cell envelope] -> r 1501 3 rvs complex [cytoplasm]

14142. r_1662_complex_formation
   KLMA_80416_folding [cell envelope] -> r 1662 complex [cytoplasm]

14143. KLMA_80427_Post_translation_PSTA_sec_BIP_NEFS_complex
   13 ATP [cytoplasm] + 13 H2O [cytoplasm] + KLMA 80427 translocate 3 [cytoplasm] -> 13 H+ [cytoplasm] + 13 ADP [cytoplasm] + 13 phosphate [cytoplasm] + KLMA_80427 [endoplasmic reticulum]

14144. KLMA_80427_Survaliancecplx formation of misfoled protein_Yos9p_Hrd1p_Hrd3p (KLMA_80427_ERADL_sec_Sbh1p_Sss1p_Ssh1p_Cdc48p_Ubx2p_Ufd1p_Npl4p_complex)
   8 Ubiquitin for Transfer [cytoplasm] + KLMA_80427_misf_G5 [endoplasmic reticulum] -> 8 Ubiquitin [cytoplasm] + KLMA 80427 misf G6 [cytoplasm]

14145. KLMA 80427 mature LDSV Arf1p Sec3p Sec5p Sec6p Sec8p Sec10p Sec15p Exo70p Exo84p Sec4p Chc1p Clc1p (KLMA_80427_LDSV_sec_Arf1p_Sec3p_Sec5p_Sec6p_Sec8p_Sec10p_Sec15p_Exo70p_Exo84p_Sec4p_Chc1p_Clc1p_complex)
   H2O [cytoplasm] + GTP [cytoplasm] + KLMA 80427 mature[Golgi] [Golgi] -> H+ [cytoplasm] + phosphate [cytoplasm] + GDP [cytoplasm] + KLMA_80427_folding [cell envelope]

14146. r_1320_5_complex_formation
   KLMA_80427_folding [cell envelope] -> r 1320 5 complex [cytoplasm]

14147. r_1329_5_complex_formation
   KLMA_80427_folding [cell envelope] -> r 1329 5 complex [cytoplasm]

14148. r_1351_5_complex_formation
   KLMA_80427_folding [cell envelope] -> r 1351 5 complex [cytoplasm]

14149. r_1386_5_complex_formation
   KLMA_80427_folding [cell envelope] -> r 1386 5 complex [cytoplasm]

14150. r_1387_5_complex_formation
   KLMA_80427_folding [cell envelope] -> r 1387 5 complex [cytoplasm]

14151. KLMA_90002 Signal peptidase (KLMA_90002_co_translation_TC_sec_SPC_complex)
   H2O [cytoplasm] + KLMA 90002 translocate 3 [cytoplasm] -> KLMA_90002 [endoplasmic reticulum] + KLMA_90002_sp [endoplasmic reticulum]

14152. KLMA_90002_OG_EROG_Pmt2p_Pmt5p_Pmt1p_Pmt6p_Pmt4p_Pmt3p_complex ER O-glycosylation (KLMA_90002_OG_EROG_sec_Pmt2p_Pmt5p_Pmt1p_Pmt6p_Pmt4p_Pmt3p_complex)
   dolichyl D-mannosyl phosphate [endoplasmic reticulum] + KLMA_90002 [endoplasmic reticulum] -> dolichyl phosphate[endoplasmic reticulum] + KLMA_90002_OG_M1 [endoplasmic reticulum]

14153. KLMA_90002_export sp to cytosol (KLMA_90002_export_sp_to_c)
   KLMA_90002_sp [endoplasmic reticulum] -> KLMA 90002 sp [cytoplasm]

14154. KLMA_90002_OG_M1_Survaliancecplx formation of misfoled protein_Yos9p_Hrd1p_Hrd3p (KLMA_90002_ERADL_sec_Sbh1p_Sss1p_Ssh1p_Cdc48p_Ubx2p_Ufd1p_Npl4p_complex)
   8 Ubiquitin for Transfer [cytoplasm] + KLMA_90002_OG_M1_misf_G5 [endoplasmic reticulum] -> 8 Ubiquitin [cytoplasm] + KLMA 90002 OG M1 misf G6 [cytoplasm]

14155. KLMA 90002 OG M1 ERAD sec Dsk2p Rad23p Png1p Uba1p complex (KLMA_90002_ERAD7B_sec_Dsk2p_Rad23p_Png1p_Uba1p_complex)
   KLMA 90002 OG M1 misf G6 [cytoplasm] -> D-mannose [endoplasmic reticulum] + KLMA 90002 misfolding [cytoplasm]

14156. KLMA 90002 OG M1 GOG G2 mature LDSV Arf1p Sec3p Sec5p Sec6p Sec8p Sec10p Sec15p Exo70p Exo84p Sec4p Chc1p Clc1p (KLMA_90002_LDSV_sec_Arf1p_Sec3p_Sec5p_Sec6p_Sec8p_Sec10p_Sec15p_Exo70p_Exo84p_Sec4p_Chc1p_Clc1p_complex)
   H2O [cytoplasm] + GTP [cytoplasm] + KLMA 90002 OG M1 GOG G2 mature[Golgi] [Golgi] -> H+ [cytoplasm] + phosphate [cytoplasm] + GDP [cytoplasm] + KLMA_90002_folding [cell envelope]

14157. r_0175_2_complex_formation
   KLMA_90002_folding [cell envelope] -> r 0175 2 complex [cytoplasm]

14158. KLMA_90003 Signal peptidase (KLMA_90003_co_translation_TC_sec_SPC_complex)
   H2O [cytoplasm] + KLMA 90003 translocate 3 [cytoplasm] -> KLMA_90003 [endoplasmic reticulum] + KLMA_90003_sp [endoplasmic reticulum]

14159. KLMA_90003_OG_EROG_Pmt2p_Pmt5p_Pmt1p_Pmt6p_Pmt4p_Pmt3p_complex ER O-glycosylation (KLMA_90003_OG_EROG_sec_Pmt2p_Pmt5p_Pmt1p_Pmt6p_Pmt4p_Pmt3p_complex)
   dolichyl D-mannosyl phosphate [endoplasmic reticulum] + KLMA_90003 [endoplasmic reticulum] -> dolichyl phosphate[endoplasmic reticulum] + KLMA_90003_OG_M1 [endoplasmic reticulum]

14160. KLMA_90003_OG_M1_ERNG_NG_OSTC_complex ER N-glycosylation (KLMA_90003_ERNG_NG_sec_OSTC_complex)
   Glucose(3)Mannose(9)GlucoseNAc(2)-PP-dolichol [endoplasmic reticulum] + KLMA_90003_OG_M1 [endoplasmic reticulum] -> dolichyl phosphate[endoplasmic reticulum] + KLMA_90003_OG_M1_G3M9 [endoplasmic reticulum]

14161. KLMA_90003_export sp to cytosol (KLMA_90003_export_sp_to_c)
   KLMA_90003_sp [endoplasmic reticulum] -> KLMA 90003 sp [cytoplasm]

14162. KLMA_90003_OG_M1_M9_Survaliancecplx formation of misfoled protein_Yos9p_Hrd1p_Hrd3p (KLMA_90003_ERADL_sec_Sbh1p_Sss1p_Ssh1p_Cdc48p_Ubx2p_Ufd1p_Npl4p_complex)
   8 Ubiquitin for Transfer [cytoplasm] + KLMA_90003_OG_M1_M9_misf_G5 [endoplasmic reticulum] -> 8 Ubiquitin [cytoplasm] + KLMA 90003 OG M1 M9 misf G6 [cytoplasm]

14163. KLMA 90003 OG M1 M9 ERAD sec Dsk2p Rad23p Png1p Uba1p complex (KLMA_90003_ERAD7A_sec_Dsk2p_Rad23p_Png1p_Uba1p_complex)
   KLMA 90003 OG M1 M9 misf G6 [cytoplasm] -> 2 N-acetyl-alpha-D-glucosamine 1-phosphate [cytoplasm] + 8 D-mannose [endoplasmic reticulum] + KLMA 90003 misfolding [cytoplasm]

14164. KLMA 90003 OG M1 M8 GNG G4 GOG G2 mature LDSV Arf1p Sec3p Sec5p Sec6p Sec8p Sec10p Sec15p Exo70p Exo84p Sec4p Chc1p Clc1p (KLMA_90003_LDSV_sec_Arf1p_Sec3p_Sec5p_Sec6p_Sec8p_Sec10p_Sec15p_Exo70p_Exo84p_Sec4p_Chc1p_Clc1p_complex)
   H2O [cytoplasm] + GTP [cytoplasm] + KLMA 90003 OG M1 M8 GNG G4 GOG G2 mature[Golgi] [Golgi] -> H+ [cytoplasm] + phosphate [cytoplasm] + GDP [cytoplasm] + KLMA_90003_folding [cell envelope]

14165. r_0176_1_complex_formation
   KLMA_90003_folding [cell envelope] -> r 0176 1 complex [cytoplasm]

14166. r_1623_complex_formation
   KLMA_90003_folding [cell envelope] -> r 1623 complex [cytoplasm]

14167. KLMA_90009 Signal peptidase (KLMA_90009_co_translation_TC_sec_SPC_complex)
   H2O [cytoplasm] + KLMA 90009 translocate 3 [cytoplasm] -> KLMA_90009 [endoplasmic reticulum] + KLMA_90009_sp [endoplasmic reticulum]

14168. KLMA_90009_export sp to cytosol (KLMA_90009_export_sp_to_c)
   KLMA_90009_sp [endoplasmic reticulum] -> KLMA 90009 sp [cytoplasm]

14169. KLMA_90009_Survaliancecplx formation of misfoled protein_Yos9p_Hrd1p_Hrd3p (KLMA_90009_ERADL_sec_Sbh1p_Sss1p_Ssh1p_Cdc48p_Ubx2p_Ufd1p_Npl4p_complex)
   8 Ubiquitin for Transfer [cytoplasm] + KLMA_90009_misf_G5 [endoplasmic reticulum] -> 8 Ubiquitin [cytoplasm] + KLMA 90009 misf G6 [cytoplasm]

14170. KLMA 90009 mature transportFromGolgiToOthercompartment (KLMA_90009_transportFromGolgiToOthercompartment)
   KLMA 90009 mature[Golgi] [Golgi] -> KLMA_90009_folding [mitochondrial membrane]

14171. r_0175_10_complex_formation
   KLMA_90009_folding [mitochondrial membrane] -> r 0175 10 complex [cytoplasm]

14172. r_0177_3_complex_formation
   KLMA_90009_folding [mitochondrial membrane] -> r 0177 3 complex [cytoplasm]

14173. KLMA_90010 Signal peptidase (KLMA_90010_co_translation_TC_sec_SPC_complex)
   H2O [cytoplasm] + KLMA 90010 translocate 3 [cytoplasm] -> KLMA_90010 [endoplasmic reticulum] + KLMA_90010_sp [endoplasmic reticulum]

14174. KLMA_90010_OG_EROG_Pmt2p_Pmt5p_Pmt1p_Pmt6p_Pmt4p_Pmt3p_complex ER O-glycosylation (KLMA_90010_OG_EROG_sec_Pmt2p_Pmt5p_Pmt1p_Pmt6p_Pmt4p_Pmt3p_complex)
   dolichyl D-mannosyl phosphate [endoplasmic reticulum] + KLMA_90010 [endoplasmic reticulum] -> dolichyl phosphate[endoplasmic reticulum] + KLMA_90010_OG_M1 [endoplasmic reticulum]

14175. KLMA_90010_OG_M1_ERNG_NG_OSTC_complex ER N-glycosylation (KLMA_90010_ERNG_NG_sec_OSTC_complex)
   Glucose(3)Mannose(9)GlucoseNAc(2)-PP-dolichol [endoplasmic reticulum] + KLMA_90010_OG_M1 [endoplasmic reticulum] -> dolichyl phosphate[endoplasmic reticulum] + KLMA_90010_OG_M1_G3M9 [endoplasmic reticulum]

14176. KLMA_90010_export sp to cytosol (KLMA_90010_export_sp_to_c)
   KLMA_90010_sp [endoplasmic reticulum] -> KLMA 90010 sp [cytoplasm]

14177. KLMA_90010_OG_M1_M9_Survaliancecplx formation of misfoled protein_Yos9p_Hrd1p_Hrd3p (KLMA_90010_ERADL_sec_Sbh1p_Sss1p_Ssh1p_Cdc48p_Ubx2p_Ufd1p_Npl4p_complex)
   8 Ubiquitin for Transfer [cytoplasm] + KLMA_90010_OG_M1_M9_misf_G5 [endoplasmic reticulum] -> 8 Ubiquitin [cytoplasm] + KLMA 90010 OG M1 M9 misf G6 [cytoplasm]

14178. KLMA 90010 OG M1 M9 ERAD sec Dsk2p Rad23p Png1p Uba1p complex (KLMA_90010_ERAD7A_sec_Dsk2p_Rad23p_Png1p_Uba1p_complex)
   KLMA 90010 OG M1 M9 misf G6 [cytoplasm] -> 2 N-acetyl-alpha-D-glucosamine 1-phosphate [cytoplasm] + 8 D-mannose [endoplasmic reticulum] + KLMA 90010 misfolding [cytoplasm]

14179. KLMA 90010 OG M1 M8 GNG G4 GOG G2 mature LDSV Arf1p Sec3p Sec5p Sec6p Sec8p Sec10p Sec15p Exo70p Exo84p Sec4p Chc1p Clc1p (KLMA_90010_LDSV_sec_Arf1p_Sec3p_Sec5p_Sec6p_Sec8p_Sec10p_Sec15p_Exo70p_Exo84p_Sec4p_Chc1p_Clc1p_complex)
   H2O [cytoplasm] + GTP [cytoplasm] + KLMA 90010 OG M1 M8 GNG G4 GOG G2 mature[Golgi] [Golgi] -> H+ [cytoplasm] + phosphate [cytoplasm] + GDP [cytoplasm] + KLMA_90010_folding [cell envelope]

14180. r_0177_1_complex_formation
   KLMA_90010_folding [cell envelope] -> r 0177 1 complex [cytoplasm]

14181. KLMA_90011 Signal peptidase (KLMA_90011_co_translation_TC_sec_SPC_complex)
   H2O [cytoplasm] + KLMA 90011 translocate 3 [cytoplasm] -> KLMA_90011 [endoplasmic reticulum] + KLMA_90011_sp [endoplasmic reticulum]

14182. KLMA_90011_OG_EROG_Pmt2p_Pmt5p_Pmt1p_Pmt6p_Pmt4p_Pmt3p_complex ER O-glycosylation (KLMA_90011_OG_EROG_sec_Pmt2p_Pmt5p_Pmt1p_Pmt6p_Pmt4p_Pmt3p_complex)
   dolichyl D-mannosyl phosphate [endoplasmic reticulum] + KLMA_90011 [endoplasmic reticulum] -> dolichyl phosphate[endoplasmic reticulum] + KLMA_90011_OG_M1 [endoplasmic reticulum]

14183. KLMA_90011_OG_M1_ERNG_NG_OSTC_complex ER N-glycosylation (KLMA_90011_ERNG_NG_sec_OSTC_complex)
   Glucose(3)Mannose(9)GlucoseNAc(2)-PP-dolichol [endoplasmic reticulum] + KLMA_90011_OG_M1 [endoplasmic reticulum] -> dolichyl phosphate[endoplasmic reticulum] + KLMA_90011_OG_M1_G3M9 [endoplasmic reticulum]

14184. KLMA_90011_export sp to cytosol (KLMA_90011_export_sp_to_c)
   KLMA_90011_sp [endoplasmic reticulum] -> KLMA 90011 sp [cytoplasm]

14185. KLMA_90011_OG_M1_M9_Survaliancecplx formation of misfoled protein_Yos9p_Hrd1p_Hrd3p (KLMA_90011_ERADL_sec_Sbh1p_Sss1p_Ssh1p_Cdc48p_Ubx2p_Ufd1p_Npl4p_complex)
   8 Ubiquitin for Transfer [cytoplasm] + KLMA_90011_OG_M1_M9_misf_G5 [endoplasmic reticulum] -> 8 Ubiquitin [cytoplasm] + KLMA 90011 OG M1 M9 misf G6 [cytoplasm]

14186. KLMA 90011 OG M1 M9 ERAD sec Dsk2p Rad23p Png1p Uba1p complex (KLMA_90011_ERAD7A_sec_Dsk2p_Rad23p_Png1p_Uba1p_complex)
   KLMA 90011 OG M1 M9 misf G6 [cytoplasm] -> 2 N-acetyl-alpha-D-glucosamine 1-phosphate [cytoplasm] + 8 D-mannose [endoplasmic reticulum] + KLMA 90011 misfolding [cytoplasm]

14187. KLMA 90011 OG M1 M8 GNG G4 GOG G2 mature LDSV Arf1p Sec3p Sec5p Sec6p Sec8p Sec10p Sec15p Exo70p Exo84p Sec4p Chc1p Clc1p (KLMA_90011_LDSV_sec_Arf1p_Sec3p_Sec5p_Sec6p_Sec8p_Sec10p_Sec15p_Exo70p_Exo84p_Sec4p_Chc1p_Clc1p_complex)
   H2O [cytoplasm] + GTP [cytoplasm] + KLMA 90011 OG M1 M8 GNG G4 GOG G2 mature[Golgi] [Golgi] -> H+ [cytoplasm] + phosphate [cytoplasm] + GDP [cytoplasm] + KLMA_90011_folding [cell envelope]

14188. r_0175_3_complex_formation
   KLMA_90011_folding [cell envelope] -> r 0175 3 complex [cytoplasm]

14189. KLMA_90012 Signal peptidase (KLMA_90012_co_translation_TC_sec_SPC_complex)
   H2O [cytoplasm] + KLMA 90012 translocate 3 [cytoplasm] -> KLMA_90012 [endoplasmic reticulum] + KLMA_90012_sp [endoplasmic reticulum]

14190. KLMA_90012_OG_EROG_Pmt2p_Pmt5p_Pmt1p_Pmt6p_Pmt4p_Pmt3p_complex ER O-glycosylation (KLMA_90012_OG_EROG_sec_Pmt2p_Pmt5p_Pmt1p_Pmt6p_Pmt4p_Pmt3p_complex)
   dolichyl D-mannosyl phosphate [endoplasmic reticulum] + KLMA_90012 [endoplasmic reticulum] -> dolichyl phosphate[endoplasmic reticulum] + KLMA_90012_OG_M1 [endoplasmic reticulum]

14191. KLMA_90012_export sp to cytosol (KLMA_90012_export_sp_to_c)
   KLMA_90012_sp [endoplasmic reticulum] -> KLMA 90012 sp [cytoplasm]

14192. KLMA_90012_OG_M1_Survaliancecplx formation of misfoled protein_Yos9p_Hrd1p_Hrd3p (KLMA_90012_ERADL_sec_Sbh1p_Sss1p_Ssh1p_Cdc48p_Ubx2p_Ufd1p_Npl4p_complex)
   8 Ubiquitin for Transfer [cytoplasm] + KLMA_90012_OG_M1_misf_G5 [endoplasmic reticulum] -> 8 Ubiquitin [cytoplasm] + KLMA 90012 OG M1 misf G6 [cytoplasm]

14193. KLMA 90012 OG M1 ERAD sec Dsk2p Rad23p Png1p Uba1p complex (KLMA_90012_ERAD7B_sec_Dsk2p_Rad23p_Png1p_Uba1p_complex)
   KLMA 90012 OG M1 misf G6 [cytoplasm] -> D-mannose [endoplasmic reticulum] + KLMA 90012 misfolding [cytoplasm]

14194. KLMA 90012 OG M1 GOG G2 mature LDSV Arf1p Sec3p Sec5p Sec6p Sec8p Sec10p Sec15p Exo70p Exo84p Sec4p Chc1p Clc1p (KLMA_90012_LDSV_sec_Arf1p_Sec3p_Sec5p_Sec6p_Sec8p_Sec10p_Sec15p_Exo70p_Exo84p_Sec4p_Chc1p_Clc1p_complex)
   H2O [cytoplasm] + GTP [cytoplasm] + KLMA 90012 OG M1 GOG G2 mature[Golgi] [Golgi] -> H+ [cytoplasm] + phosphate [cytoplasm] + GDP [cytoplasm] + KLMA_90012_folding [cell envelope]

14195. r_0177_4_complex_formation
   KLMA_90012_folding [cell envelope] -> r 0177 4 complex [cytoplasm]

14196. sec_SRPC_complex_formation
   KLMA 20391 folding [cytoplasm] + KLMA 30095 folding [cytoplasm] + KLMA 20714 folding [cytoplasm] + KLMA 10588 folding [cytoplasm] + KLMA 50340 folding [cytoplasm] + KLMA 40545 folding [cytoplasm] -> sec_SRPC_complex [endoplasmic reticulum membrane]

14197. sec_Ssa1_Ydj1_Snl1_complex_formation
   KLMA 20459 folding [cytoplasm] + KLMA 50469 folding [mitochondrion] + KLMA 80173 folding [cytoplasm] -> sec_Ssa1_Ydj1_Snl1_complex [endoplasmic reticulum membrane]

14198. sec_Ted1p_complex_formation
   KLMA_20518_folding [endoplasmic reticulum] -> sec_Ted1p_complex [endoplasmic reticulum membrane]

14199. sec_Mns1p_complex_formation
   KLMA_40509_folding [endoplasmic reticulum] -> sec_Mns1p_complex [endoplasmic reticulum membrane]

14200. sec_Cue1p_Ubc6p_Ubc7p_Doa10p_complex_formation
   KLMA_20068_folding [endoplasmic reticulum] + KLMA_80362_folding [endoplasmic reticulum] + KLMA 40380 folding [cytoplasm] -> sec_Cue1p_Ubc6p_Ubc7p_Doa10p_complex [endoplasmic reticulum membrane]

14201. sec_Dsk2p_Rad23p_Png1p_Uba1p_complex_formation
   KLMA 10585 folding [cytoplasm] + KLMA 10706 folding [nucleus] + KLMA 10796 folding [cytoplasm] + KLMA 30033 folding [cytoplasm] -> sec Dsk2p Rad23p Png1p Uba1p complex [cytoplasm]

14202. sec_Dsk2p_Rad23p_Uba1p_complex_formation
   KLMA 10585 folding [cytoplasm] + KLMA 10706 folding [nucleus] + KLMA 30033 folding [cytoplasm] -> sec Dsk2p Rad23p Uba1p complex [cytoplasm]

14203. sec_MPOLI_complex_formation
   KLMA_80049_folding [endoplasmic reticulum] + KLMA 70378 folding[Golgi] [Golgi] -> sec_MPOLI_complex[Golgi membrane] [Golgi membrane]

14204. sec_MPoLII_complex_formation
   KLMA_10707_folding [endoplasmic reticulum] + KLMA 30031 folding[Golgi] [Golgi] + KLMA 70378 folding[Golgi] [Golgi] + KLMA_30512_folding [endoplasmic reticulum] + KLMA 10371 folding[Golgi] [Golgi] -> sec_MPoLII_complex[Golgi membrane] [Golgi membrane]

14205. sec_Kre2p_ktr1p_ktr3p_complex_formation
   KLMA 80225 folding[Golgi] [Golgi] + KLMA 30349 folding[Golgi] [Golgi] + KLMA 10739 folding[Golgi] [Golgi] -> sec_Kre2p_ktr1p_ktr3p_complex[Golgi membrane] [Golgi membrane]

14206. sec_Mnn1p_Mnn2p_Mnn5p_complex_formation
   KLMA_80064_folding [endoplasmic reticulum] + KLMA 60272 folding[Golgi] [Golgi] + KLMA 70241 folding[Golgi] [Golgi] -> sec_Mnn1p_Mnn2p_Mnn5p_complex[Golgi membrane] [Golgi membrane]

14207. sec_Mnn1p_complex_formation
   KLMA_80063_folding [endoplasmic reticulum] -> sec_Mnn1p_complex[Golgi membrane] [Golgi membrane]

14208. KLMA_10049 Signal peptidase (KLMA_10049_co_translation_TC_sec_SPC_complex)
   H2O [cytoplasm] + KLMA 10049 translocate 3 [cytoplasm] -> KLMA_10049 [endoplasmic reticulum] + KLMA_10049_sp [endoplasmic reticulum]

14209. KLMA_10049_export sp to cytosol (KLMA_10049_export_sp_to_c)
   KLMA_10049_sp [endoplasmic reticulum] -> KLMA 10049 sp [cytoplasm]

14210. KLMA_10049_DSB_M9_Survaliancecplx formation of misfoled protein_Yos9p_Hrd1p_Hrd3p (KLMA_10049_ERADL_sec_Sbh1p_Sss1p_Ssh1p_Cdc48p_Ubx2p_Ufd1p_Npl4p_complex)
   8 Ubiquitin for Transfer [cytoplasm] + KLMA_10049_DSB_M9_misf_G5 [endoplasmic reticulum] -> 8 Ubiquitin [cytoplasm] + KLMA 10049 DSB M9 misf G6 [cytoplasm]

14211. KLMA 10049 DSB M9 ERAD sec Dsk2p Rad23p Png1p Uba1p complex (KLMA_10049_ERAD7A_sec_Dsk2p_Rad23p_Png1p_Uba1p_complex)
   KLMA 10049 DSB M9 misf G6 [cytoplasm] -> 2 N-acetyl-alpha-D-glucosamine 1-phosphate [cytoplasm] + 7 D-mannose [endoplasmic reticulum] + KLMA 10049 misfolding [cytoplasm]

14212. KLMA 10049 DSB M8 GNG G4 mature GLER COPI formation Arf1p Gea1p Gea2p Rer1p Erd2p Cop1p Sec26p Sec27p Sec21p Ret2p Sec28p Ret3p (KLMA_10049_GLER_COPI_formation_sec_Arf1p_Gea1p_Gea2p_Rer1p_Erd2p_Cop1p_Sec26p_Sec27p_Sec21p_Ret2p_Sec28p_Ret3p_complex)
   2 H2O [cytoplasm] + 2 GTP [cytoplasm] + KLMA 10049 DSB M8 GNG G4 mature[Golgi] [Golgi] -> 2 H+ [cytoplasm] + 2 phosphate [cytoplasm] + 2 GDP [cytoplasm] + KLMA 10049 DSB M8 GNG G4 mature COPI G1 [cytoplasm]

14213. KLMA 10049 DSB M8 GNG G4 mature GLER COPI uncoating and fission Rer1p Ret2p Cop1p Sec27p Sec21p Bet1p (KLMA_10049_GLER_COPI_uncoating_and_fission_sec_Rer1p_Ret2p_Cop1p_Sec27p_Sec21p_Bet1p_complex)
   KLMA 10049 DSB M8 GNG G4 mature COPI G1 [cytoplasm] -> KLMA_10049_mature [endoplasmic reticulum]

14214. KLMA_10094 Signal peptidase (KLMA_10094_co_translation_TC_sec_SPC_complex)
   H2O [cytoplasm] + KLMA 10094 translocate 3 [cytoplasm] -> KLMA_10094 [endoplasmic reticulum] + KLMA_10094_sp [endoplasmic reticulum]

14215. KLMA_10094_export sp to cytosol (KLMA_10094_export_sp_to_c)
   KLMA_10094_sp [endoplasmic reticulum] -> KLMA 10094 sp [cytoplasm]

14216. KLMA_10094_ERADM_sec_Sbh1p_Sss1p_Ssh1p_Cdc48p_Ubx2p_Ufd1p_Npl4p_complex
   8 Ubiquitin for Transfer [cytoplasm] + KLMA_10094_misf_G5 [endoplasmic reticulum] -> 8 Ubiquitin [cytoplasm] + KLMA 10094 misf G6 [cytoplasm]

14217. KLMA 10094 mature GLER COPI formation Arf1p Gea1p Gea2p Rer1p Erd2p Cop1p Sec26p Sec27p Sec21p Ret2p Sec28p Ret3p (KLMA_10094_GLER_COPI_formation_sec_Arf1p_Gea1p_Gea2p_Rer1p_Erd2p_Cop1p_Sec26p_Sec27p_Sec21p_Ret2p_Sec28p_Ret3p_complex)
   2 H2O [cytoplasm] + 2 GTP [cytoplasm] + KLMA 10094 mature[Golgi] [Golgi] -> 2 H+ [cytoplasm] + 2 phosphate [cytoplasm] + 2 GDP [cytoplasm] + KLMA 10094 mature COPI G1 [cytoplasm]

14218. KLMA 10094 mature GLER COPI uncoating and fission Rer1p Ret2p Cop1p Sec27p Sec21p Bet1p (KLMA_10094_GLER_COPI_uncoating_and_fission_sec_Rer1p_Ret2p_Cop1p_Sec27p_Sec21p_Bet1p_complex)
   KLMA 10094 mature COPI G1 [cytoplasm] -> KLMA_10094_mature [endoplasmic reticulum]

14219. KLMA_10094_mature_GLER3_final demand (KLMA_10094_GLER3_Final_demand)
   KLMA_10094_mature [endoplasmic reticulum] -> KLMA_10094_folding [endoplasmic reticulum membrane]

14220. KLMA_10371 Signal peptidase (KLMA_10371_co_translation_TC_sec_SPC_complex)
   H2O [cytoplasm] + KLMA 10371 translocate 3 [cytoplasm] -> KLMA_10371 [endoplasmic reticulum] + KLMA_10371_sp [endoplasmic reticulum]

14221. KLMA_10371_export sp to cytosol (KLMA_10371_export_sp_to_c)
   KLMA_10371_sp [endoplasmic reticulum] -> KLMA 10371 sp [cytoplasm]

14222. KLMA_10371_Survaliancecplx formation of misfoled protein_Yos9p_Hrd1p_Hrd3p (KLMA_10371_ERADL_sec_Sbh1p_Sss1p_Ssh1p_Cdc48p_Ubx2p_Ufd1p_Npl4p_complex)
   8 Ubiquitin for Transfer [cytoplasm] + KLMA_10371_misf_G5 [endoplasmic reticulum] -> 8 Ubiquitin [cytoplasm] + KLMA 10371 misf G6 [cytoplasm]

14223. KLMA_10441 Signal peptidase (KLMA_10441_co_translation_TC_sec_SPC_complex)
   H2O [cytoplasm] + KLMA 10441 translocate 3 [cytoplasm] -> KLMA_10441 [endoplasmic reticulum] + KLMA_10441_sp [endoplasmic reticulum]

14224. KLMA_10441_export sp to cytosol (KLMA_10441_export_sp_to_c)
   KLMA_10441_sp [endoplasmic reticulum] -> KLMA 10441 sp [cytoplasm]

14225. KLMA_10441_Survaliancecplx formation of misfoled protein_Yos9p_Hrd1p_Hrd3p (KLMA_10441_ERADL_sec_Sbh1p_Sss1p_Ssh1p_Cdc48p_Ubx2p_Ufd1p_Npl4p_complex)
   8 Ubiquitin for Transfer [cytoplasm] + KLMA_10441_misf_G5 [endoplasmic reticulum] -> 8 Ubiquitin [cytoplasm] + KLMA 10441 misf G6 [cytoplasm]

14226. KLMA 10441 mature LDSV Arf1p Sec3p Sec5p Sec6p Sec8p Sec10p Sec15p Exo70p Exo84p Sec4p Chc1p Clc1p (KLMA_10441_LDSV_sec_Arf1p_Sec3p_Sec5p_Sec6p_Sec8p_Sec10p_Sec15p_Exo70p_Exo84p_Sec4p_Chc1p_Clc1p_complex)
   H2O [cytoplasm] + GTP [cytoplasm] + KLMA 10441 mature[Golgi] [Golgi] -> H+ [cytoplasm] + phosphate [cytoplasm] + GDP [cytoplasm] + KLMA_10441_folding [cell envelope]

14227. sec_Rer1p_Ret2p_Cop1p_Sec27p_Sec21p_Bet1p_complex_formation
   KLMA_50394_folding [cell envelope] + KLMA_10441_folding [cell envelope] + KLMA 60523 folding [cytoplasm] + KLMA 40560 folding [cytoplasm] + KLMA 70400 folding [cytoplasm] + KLMA 60410 folding [cytoplasm] -> sec_Rer1p_Ret2p_Cop1p_Sec27p_Sec21p_Bet1p_complex[Golgi membrane] [Golgi membrane]

14228. KLMA_10448 Signal peptidase (KLMA_10448_co_translation_TC_sec_SPC_complex)
   H2O [cytoplasm] + KLMA 10448 translocate 3 [cytoplasm] -> KLMA_10448 [endoplasmic reticulum] + KLMA_10448_sp [endoplasmic reticulum]

14229. KLMA_10448_export sp to cytosol (KLMA_10448_export_sp_to_c)
   KLMA_10448_sp [endoplasmic reticulum] -> KLMA 10448 sp [cytoplasm]

14230. KLMA_10448_Survaliancecplx formation of misfoled protein_Yos9p_Hrd1p_Hrd3p (KLMA_10448_ERADL_sec_Sbh1p_Sss1p_Ssh1p_Cdc48p_Ubx2p_Ufd1p_Npl4p_complex)
   8 Ubiquitin for Transfer [cytoplasm] + KLMA_10448_misf_G5 [endoplasmic reticulum] -> 8 Ubiquitin [cytoplasm] + KLMA 10448 misf G6 [cytoplasm]

14231. KLMA 10448 mature LDSV Arf1p Sec3p Sec5p Sec6p Sec8p Sec10p Sec15p Exo70p Exo84p Sec4p Chc1p Clc1p (KLMA_10448_LDSV_sec_Arf1p_Sec3p_Sec5p_Sec6p_Sec8p_Sec10p_Sec15p_Exo70p_Exo84p_Sec4p_Chc1p_Clc1p_complex)
   H2O [cytoplasm] + GTP [cytoplasm] + KLMA 10448 mature[Golgi] [Golgi] -> H+ [cytoplasm] + phosphate [cytoplasm] + GDP [cytoplasm] + KLMA_10448_folding [cell envelope]

14232. KLMA_10478 Signal peptidase (KLMA_10478_co_translation_TC_sec_SPC_complex)
   H2O [cytoplasm] + KLMA 10478 translocate 3 [cytoplasm] -> KLMA_10478 [endoplasmic reticulum] + KLMA_10478_sp [endoplasmic reticulum]

14233. KLMA_10478_ERNG_NG_OSTC_complex ER N-glycosylation (KLMA_10478_ERNG_NG_sec_OSTC_complex)
   2 Glucose(3)Mannose(9)GlucoseNAc(2)-PP-dolichol [endoplasmic reticulum] + KLMA_10478 [endoplasmic reticulum] -> 2 dolichyl phosphate[endoplasmic reticulum] + KLMA_10478_G3M9 [endoplasmic reticulum]

14234. KLMA_10478_export sp to cytosol (KLMA_10478_export_sp_to_c)
   KLMA_10478_sp [endoplasmic reticulum] -> KLMA 10478 sp [cytoplasm]

14235. KLMA 10478 M9 ERADM sec Sbh1p Sss1p Ssh1p Cdc48p Ubx2p Ufd1p Npl4p complex (KLMA_10478_ERADM_sec_Sbh1p_Sss1p_Ssh1p_Cdc48p_Ubx2p_Ufd1p_Npl4p_complex)
   8 Ubiquitin for Transfer [cytoplasm] + KLMA_10478_M9_misf_G5 [endoplasmic reticulum] -> 8 Ubiquitin [cytoplasm] + KLMA 10478 M9 misf G6 [cytoplasm]

14236. KLMA 10478 M9 ERAD sec Dsk2p Rad23p Png1p Uba1p complex (KLMA_10478_ERAD7A_sec_Dsk2p_Rad23p_Png1p_Uba1p_complex)
   KLMA 10478 M9 misf G6 [cytoplasm] -> 4 N-acetyl-alpha-D-glucosamine 1-phosphate [cytoplasm] + 14 D-mannose [endoplasmic reticulum] + KLMA 10478 misfolding [cytoplasm]

14237. KLMA 10478 M8 GNG G4 mature GLER COPI formation Arf1p Gea1p Gea2p Rer1p Erd2p Cop1p Sec26p Sec27p Sec21p Ret2p Sec28p Ret3p (KLMA_10478_GLER_COPI_formation_sec_Arf1p_Gea1p_Gea2p_Rer1p_Erd2p_Cop1p_Sec26p_Sec27p_Sec21p_Ret2p_Sec28p_Ret3p_complex)
   2 H2O [cytoplasm] + 2 GTP [cytoplasm] + KLMA 10478 M8 GNG G4 mature[Golgi] [Golgi] -> 2 H+ [cytoplasm] + 2 phosphate [cytoplasm] + 2 GDP [cytoplasm] + KLMA 10478 M8 GNG G4 mature COPI G1 [cytoplasm]

14238. KLMA 10478 M8 GNG G4 mature GLER COPI uncoating and fission Rer1p Ret2p Cop1p Sec27p Sec21p Bet1p (KLMA_10478_GLER_COPI_uncoating_and_fission_sec_Rer1p_Ret2p_Cop1p_Sec27p_Sec21p_Bet1p_complex)
   KLMA 10478 M8 GNG G4 mature COPI G1 [cytoplasm] -> KLMA_10478_mature [endoplasmic reticulum]

14239. KLMA_10548 Signal peptidase (KLMA_10548_co_translation_TC_sec_SPC_complex)
   H2O [cytoplasm] + KLMA 10548 translocate 3 [cytoplasm] -> KLMA_10548 [endoplasmic reticulum] + KLMA_10548_sp [endoplasmic reticulum]

14240. KLMA_10548_OG_EROG_Pmt2p_Pmt5p_Pmt1p_Pmt6p_Pmt4p_Pmt3p_complex ER O-glycosylation (KLMA_10548_OG_EROG_sec_Pmt2p_Pmt5p_Pmt1p_Pmt6p_Pmt4p_Pmt3p_complex)
   dolichyl D-mannosyl phosphate [endoplasmic reticulum] + KLMA_10548 [endoplasmic reticulum] -> dolichyl phosphate[endoplasmic reticulum] + KLMA_10548_OG_M1 [endoplasmic reticulum]

14241. KLMA_10548_OG_M1_ERNG_NG_OSTC_complex ER N-glycosylation (KLMA_10548_ERNG_NG_sec_OSTC_complex)
   3 Glucose(3)Mannose(9)GlucoseNAc(2)-PP-dolichol [endoplasmic reticulum] + KLMA_10548_OG_M1 [endoplasmic reticulum] -> 3 dolichyl phosphate[endoplasmic reticulum] + KLMA_10548_OG_M1_G3M9 [endoplasmic reticulum]

14242. KLMA_10548_export sp to cytosol (KLMA_10548_export_sp_to_c)
   KLMA_10548_sp [endoplasmic reticulum] -> KLMA 10548 sp [cytoplasm]

14243. KLMA_10548_OG_M1_M9_Survaliancecplx formation of misfoled protein_Yos9p_Hrd1p_Hrd3p (KLMA_10548_ERADL_sec_Sbh1p_Sss1p_Ssh1p_Cdc48p_Ubx2p_Ufd1p_Npl4p_complex)
   8 Ubiquitin for Transfer [cytoplasm] + KLMA_10548_OG_M1_M9_misf_G5 [endoplasmic reticulum] -> 8 Ubiquitin [cytoplasm] + KLMA 10548 OG M1 M9 misf G6 [cytoplasm]

14244. KLMA 10548 OG M1 M9 ERAD sec Dsk2p Rad23p Png1p Uba1p complex (KLMA_10548_ERAD7A_sec_Dsk2p_Rad23p_Png1p_Uba1p_complex)
   KLMA 10548 OG M1 M9 misf G6 [cytoplasm] -> 6 N-acetyl-alpha-D-glucosamine 1-phosphate [cytoplasm] + 22 D-mannose [endoplasmic reticulum] + KLMA 10548 misfolding [cytoplasm]

14245. KLMA 10548 OG M1 M8 GNG G4 GOG G2 mature LDSV Arf1p Sec3p Sec5p Sec6p Sec8p Sec10p Sec15p Exo70p Exo84p Sec4p Chc1p Clc1p (KLMA_10548_LDSV_sec_Arf1p_Sec3p_Sec5p_Sec6p_Sec8p_Sec10p_Sec15p_Exo70p_Exo84p_Sec4p_Chc1p_Clc1p_complex)
   H2O [cytoplasm] + GTP [cytoplasm] + KLMA 10548 OG M1 M8 GNG G4 GOG G2 mature[Golgi] [Golgi] -> H+ [cytoplasm] + phosphate [cytoplasm] + GDP [cytoplasm] + KLMA_10548_folding [cell envelope]

14246. KLMA_10618 Signal peptidase (KLMA_10618_co_translation_TC_sec_SPC_complex)
   H2O [cytoplasm] + KLMA 10618 translocate 3 [cytoplasm] -> KLMA_10618 [endoplasmic reticulum] + KLMA_10618_sp [endoplasmic reticulum]

14247. KLMA_10618_export sp to cytosol (KLMA_10618_export_sp_to_c)
   KLMA_10618_sp [endoplasmic reticulum] -> KLMA 10618 sp [cytoplasm]

14248. KLMA_10618_ERADM_sec_Sbh1p_Sss1p_Ssh1p_Cdc48p_Ubx2p_Ufd1p_Npl4p_complex
   8 Ubiquitin for Transfer [cytoplasm] + KLMA_10618_misf_G5 [endoplasmic reticulum] -> 8 Ubiquitin [cytoplasm] + KLMA 10618 misf G6 [cytoplasm]

14249. KLMA 10618 mature GLER COPI formation Arf1p Gea1p Gea2p Rer1p Erd2p Cop1p Sec26p Sec27p Sec21p Ret2p Sec28p Ret3p (KLMA_10618_GLER_COPI_formation_sec_Arf1p_Gea1p_Gea2p_Rer1p_Erd2p_Cop1p_Sec26p_Sec27p_Sec21p_Ret2p_Sec28p_Ret3p_complex)
   2 H2O [cytoplasm] + 2 GTP [cytoplasm] + KLMA 10618 mature[Golgi] [Golgi] -> 2 H+ [cytoplasm] + 2 phosphate [cytoplasm] + 2 GDP [cytoplasm] + KLMA 10618 mature COPI G1 [cytoplasm]

14250. KLMA 10618 mature GLER COPI uncoating and fission Rer1p Ret2p Cop1p Sec27p Sec21p Bet1p (KLMA_10618_GLER_COPI_uncoating_and_fission_sec_Rer1p_Ret2p_Cop1p_Sec27p_Sec21p_Bet1p_complex)
   KLMA 10618 mature COPI G1 [cytoplasm] -> KLMA_10618_mature [endoplasmic reticulum]

14251. KLMA_10618_mature_GLER3_final demand (KLMA_10618_GLER3_Final_demand)
   KLMA_10618_mature [endoplasmic reticulum] -> KLMA_10618_folding [endoplasmic reticulum membrane]

14252. Importing KLMA_10706 into n (KLMA_10706_importing_n)
   KLMA 10706 peptide [cytoplasm] -> KLMA 10706 peptide [nucleus]

14253. export KLMA_10706 subunit from n (KLMA_10706_subunit_export_n)
   KLMA 10706 subunit [nucleus] -> KLMA 10706 subunit [cytoplasm]

14254. KLMA_10751 Signal peptidase (KLMA_10751_co_translation_TC_sec_SPC_complex)
   H2O [cytoplasm] + KLMA 10751 translocate 3 [cytoplasm] -> KLMA_10751 [endoplasmic reticulum] + KLMA_10751_sp [endoplasmic reticulum]

14255. KLMA_10751_export sp to cytosol (KLMA_10751_export_sp_to_c)
   KLMA_10751_sp [endoplasmic reticulum] -> KLMA 10751 sp [cytoplasm]

14256. KLMA_10751_ERADM_sec_Sbh1p_Sss1p_Ssh1p_Cdc48p_Ubx2p_Ufd1p_Npl4p_complex
   8 Ubiquitin for Transfer [cytoplasm] + KLMA_10751_misf_G5 [endoplasmic reticulum] -> 8 Ubiquitin [cytoplasm] + KLMA 10751 misf G6 [cytoplasm]

14257. KLMA 10751 mature GLER COPI formation Arf1p Gea1p Gea2p Rer1p Erd2p Cop1p Sec26p Sec27p Sec21p Ret2p Sec28p Ret3p (KLMA_10751_GLER_COPI_formation_sec_Arf1p_Gea1p_Gea2p_Rer1p_Erd2p_Cop1p_Sec26p_Sec27p_Sec21p_Ret2p_Sec28p_Ret3p_complex)
   2 H2O [cytoplasm] + 2 GTP [cytoplasm] + KLMA 10751 mature[Golgi] [Golgi] -> 2 H+ [cytoplasm] + 2 phosphate [cytoplasm] + 2 GDP [cytoplasm] + KLMA 10751 mature COPI G1 [cytoplasm]

14258. KLMA 10751 mature GLER COPI uncoating and fission Rer1p Ret2p Cop1p Sec27p Sec21p Bet1p (KLMA_10751_GLER_COPI_uncoating_and_fission_sec_Rer1p_Ret2p_Cop1p_Sec27p_Sec21p_Bet1p_complex)
   KLMA 10751 mature COPI G1 [cytoplasm] -> KLMA_10751_mature [endoplasmic reticulum]

14259. KLMA_10751_mature_GLER3_final demand (KLMA_10751_GLER3_Final_demand)
   KLMA_10751_mature [endoplasmic reticulum] -> KLMA_10751_folding [endoplasmic reticulum membrane]

14260. sec_Cue1p_Ubc6p_Ubc7p_Hrd1p_Hrd3p_Der1p_complex_formation
   KLMA_10257_folding [endoplasmic reticulum] + 2 KLMA_70251_folding [endoplasmic reticulum] + KLMA_20068_folding [endoplasmic reticulum] + KLMA_80362_folding [endoplasmic reticulum] + KLMA 30210 folding [cytoplasm] + KLMA_10751_folding [endoplasmic reticulum membrane] -> sec_Cue1p_Ubc6p_Ubc7p_Hrd1p_Hrd3p_Der1p_complex [endoplasmic reticulum membrane]

14261. KLMA_10779_Post_translation_PSTA_sec_BIP_NEFS_complex
   59 ATP [cytoplasm] + 59 H2O [cytoplasm] + KLMA 10779 translocate 3 [cytoplasm] -> 59 H+ [cytoplasm] + 59 ADP [cytoplasm] + 59 phosphate [cytoplasm] + KLMA_10779 [endoplasmic reticulum]

14262. KLMA_10779_Survaliancecplx formation of misfoled protein_Yos9p_Hrd1p_Hrd3p (KLMA_10779_ERADL_sec_Sbh1p_Sss1p_Ssh1p_Cdc48p_Ubx2p_Ufd1p_Npl4p_complex)
   8 Ubiquitin for Transfer [cytoplasm] + KLMA_10779_misf_G5 [endoplasmic reticulum] -> 8 Ubiquitin [cytoplasm] + KLMA 10779 misf G6 [cytoplasm]

14263. KLMA 10779 mature GLER COPI formation Arf1p Gea1p Gea2p Rer1p Erd2p Cop1p Sec26p Sec27p Sec21p Ret2p Sec28p Ret3p (KLMA_10779_GLER_COPI_formation_sec_Arf1p_Gea1p_Gea2p_Rer1p_Erd2p_Cop1p_Sec26p_Sec27p_Sec21p_Ret2p_Sec28p_Ret3p_complex)
   2 H2O [cytoplasm] + 2 GTP [cytoplasm] + KLMA 10779 mature[Golgi] [Golgi] -> 2 H+ [cytoplasm] + 2 phosphate [cytoplasm] + 2 GDP [cytoplasm] + KLMA 10779 mature COPI G1 [cytoplasm]

14264. KLMA 10779 mature GLER COPI uncoating and fission Rer1p Ret2p Cop1p Sec27p Sec21p Bet1p (KLMA_10779_GLER_COPI_uncoating_and_fission_sec_Rer1p_Ret2p_Cop1p_Sec27p_Sec21p_Bet1p_complex)
   KLMA 10779 mature COPI G1 [cytoplasm] -> KLMA_10779_mature [endoplasmic reticulum]

14265. KLMA_10779_mature_GLER3_final demand (KLMA_10779_GLER3_Final_demand)
   KLMA_10779_mature [endoplasmic reticulum] -> KLMA_10779_folding [endoplasmic reticulum membrane]